One subsystem of AGORA2 Bacillus atrophaeus Detrick 1, a genome-scale metabolic model of Bacillus atrophaeus Detrick 1, version 2.01: 12 reactions and 16 genes.

1. adenylsuccinate lyase, EC 4.3.2.2
   N6-(1,2-Dicarboxyethyl)-AMP <-> AMP + Fumarate  (cytosol)
   Genes: (WP_003328473.1 or BATRDET1_RS04035) or (WP_003328473.1 or BATRDET1_RS04035)

2. adenylosuccinate lyase, EC 4.3.2.2
   (S)-2-[5-Amino-1-(5-phospho-D-ribosyl)imidazole-4-carboxamido]succinate <-> 5-Amino-1-(5-Phospho-D-ribosyl)imidazole-4-carboxamide + Fumarate  (cytosol)
   Genes: (WP_003328473.1 or BATRDET1_RS04035) or (BATRDET1_RS04035 or WP_003328473.1)

3. Phosphoribosylaminoimidazolecarboxamide Formyltransferase, EC 2.1.2.3
   10-Formyltetrahydrofolate + 5-Amino-1-(5-Phospho-D-ribosyl)imidazole-4-carboxamide <-> 5-Formamido-1-(5-phospho-D-ribosyl)imidazole-4-carboxamide + 5,6,7,8-Tetrahydrofolate  (cytosol)
   Genes: 720556.3.851_12.peg

4. IMP Cyclohydrolase, EC 2.1.2.3, 3.5.4.10
   H2O + IMP <-> 5-Formamido-1-(5-phospho-D-ribosyl)imidazole-4-carboxamide  (cytosol)
   Genes: 720556.3.851_12.peg

5. Glutamine Phosphoribosyldiphosphate Amidotransferase, EC 2.4.2.14
   L-glutamine + H2O + 5-Phospho-alpha-D-ribose 1-diphosphate -> L-glutamate + Diphosphate + 5-Phospho-beta-D-ribosylamine  (cytosol)
   Genes: 720556.3.848.peg

6. phosphoribosylglycinamide synthetase, EC 6.3.4.13
   ATP + Glycine + 5-Phospho-beta-D-ribosylamine -> ADP + N1-(5-Phospho-D-ribosyl)glycinamide + H+ + phosphate  (cytosol)
   Genes: 720556.3.852.peg

7. phosphoribosylglycinamide formyltransferase, irreversible, EC 2.1.2.2
   10-Formyltetrahydrofolate + N1-(5-Phospho-D-ribosyl)glycinamide -> N2-Formyl-N1-(5-phospho-D-ribosyl)glycinamide + H+ + 5,6,7,8-Tetrahydrofolate  (cytosol)
   Genes: 720556.3.467_4.peg or 720556.3.850_3.peg

8. Phosphoribosylformylglycinamidine Synthase, EC 6.3.5.3
   ATP + N2-Formyl-N1-(5-phospho-D-ribosyl)glycinamide + L-glutamine + H2O -> ADP + 2-(Formamido)-N1-(5-phospho-D-ribosyl)acetamidine + L-glutamate + H+ + phosphate  (cytosol)
   Genes: 720556.3.845_7.peg or 720556.3.846_6.peg or 720556.3.847_5.peg

9. phosphoribosylaminoimidazole synthase, EC 6.3.3.1
   ATP + 2-(Formamido)-N1-(5-phospho-D-ribosyl)acetamidine -> ADP + 5-amino-1-(5-phospho-D-ribosyl)imidazole + 2 H+ + phosphate  (cytosol)
   Genes: 720556.3.849_8.peg

10. Phosphoribosylaminoimidazole carboxylase, EC 4.1.1.21
   5-amino-1-(5-phospho-D-ribosyl)imidazole + ATP + Bicarbonate -> 5-amino-1-(5-phospho-D-ribosyl)imidazole-4-carboxylate + ADP + H+ + phosphate  (cytosol)
   Genes: 720556.3.841_22.peg or 720556.3.842_9.peg

11. phosphoribosylaminoimidazolesuccinocarboxamide synthase, EC 6.3.2.6
   5-amino-1-(5-phospho-D-ribosyl)imidazole-4-carboxylate + L-aspartate + ATP -> (S)-2-[5-Amino-1-(5-phospho-D-ribosyl)imidazole-4-carboxamido]succinate + ADP + H+ + phosphate  (cytosol)
   Genes: 720556.3.844_10.peg

12. GAR transformylase-T, EC 2.1.2.-
   ATP + Formate + N1-(5-Phospho-D-ribosyl)glycinamide -> ADP + N2-Formyl-N1-(5-phospho-D-ribosyl)glycinamide + H+ + phosphate  (cytosol)
   Genes: BATRDET1_RS02335 or WP_013390733.1

Genes: WP_003328473.1, BATRDET1_RS04035, 720556.3.851_12.peg, 720556.3.841_22.peg, 720556.3.842_9.peg, 720556.3.467_4.peg, 720556.3.850_3.peg, BATRDET1_RS02335, WP_013390733.1, 720556.3.848.peg, 720556.3.852.peg, 720556.3.849_8.peg, 720556.3.844_10.peg, 720556.3.845_7.peg, 720556.3.846_6.peg, 720556.3.847_5.peg

Subsystem: Purine synthesis